MetaCyc:starch biosynthesis in an organism or community that the file does not name
Subsystem of Model Exported from COBRA Toolbox (emilpaulitz/PCM), a genome-scale metabolic model of an organism or community that the file does not name. It holds 4 reactions and 7 genes.

- alpha-D-Glucose 6-phosphate ⇌ D-Fructose 6-phosphate in the chloroplast. alpha-D-Glucose 6-phosphate ketol-isomerase (EC 5.3.1.9), encoded by ATSus_1_4G31720.
- beta-D-glucose 6-phosphate ⇌ Glucose 1-phosphate in the chloroplast. Phosphoglucomutase (EC 5.4.2.2), encoded by ATSus_1_5G50630.
- 2 H+, proton + Glucose 1-phosphate ⇌ D-Glucose 6-phosphate in the chloroplast. alpha-D-glucose 1,6-phosphomutase (EC 5.4.2.2), encoded by ATSus_1_5G50630.
- Adenosine 5-triphosphate + H+, proton + Glucose 1-phosphate → Diphosphate, Pyrophosphate + ADP-Glucose in the chloroplast. G1P adenylyltransferase (EC 2.7.7.27), encoded by (ATSus_1_1G14450 and ATSus_1_2G21360) or (ATSus_1_1G14450 and ATSus_1_5G26780) or (ATSus_1_2G21360 and ATSus_1_5G47340) or (ATSus_1_5G26780 and ATSus_1_5G47340) or (ATSus_1_1G14450 and At1g27680) or (ATSus_1_5G47340 and At1g27680).